# Cardiolipin Biosynthesis CL(a-13:0/i-13:0/i-14:0/i-13:0) (SMP0045727, PW046633)

Organism: Homo sapiens
Category: Disease

## Summary
Cardiolipin (CL) is an important component of the inner mitochondrial membrane where it constitutes about 20% of the total lipid composition. It is essential for the optimal function of numerous enzymes that are involved in mitochondrial energy metabolism. (Wikipedia) Cardiolipin biosynthesis occurs mainly in the mitochondria, but there also exists an alternative synthesis route for CDP-diacylglycerol that takes place in the endoplasmic reticulum. This second route may supplement this pathway. All membrane-localized enzymes are coloured dark green in the image. First, dihydroxyacetone phosphate (or glycerone phosphate) from glycolysis is used by the cytosolic enzyme glycerol-3-phosphate dehydrogenase [NAD(+)] to synthesize sn-glycerol 3-phosphate. Second, the mitochondrial outer membrane enzyme glycerol-3-phosphate acyltransferase esterifies an acyl-group to the sn-1 position of sn-glycerol 3-phosphate to form 1-acyl-sn-glycerol 3-phosphate (lysophosphatidic acid or LPA). Third, the enzyme 1-acyl-sn-glycerol-3-phosphate acyltransferase converts LPA into phosphatidic acid (PA or 1,2-diacyl-sn-glycerol 3-phosphate) by esterifying an acyl-group to the sn-2 position of the glycerol backbone. PA is then transferred to the inner mitochondrial membrane to continue cardiolipin synthesis. Fourth, magnesium-dependent phosphatidate cytidylyltransferase catalyzes the conversion of PA into CDP-diacylglycerol. Fifth, CDP-diacylglycerol--glycerol-3-phosphate 3-phosphatidyltransferase synthesizes phosphatidylglycerophosphate (PGP). Sixth, phosphatidylglycerophosphatase and protein-tyrosine phosphatase dephosphorylates PGP to form phosphatidylglycerol (PG). Last, cardiolipin synthase catalyzes the synthesis of cardiolipin by transferring a phosphatidyl group from a second CDP-diacylglycerol to PG. It requires a divalent metal cation cofactor. Newly synthesized cardiolipins undergo remodeling, a process carried out by the enzyme tafazzin. A mutated tafazzin gene disrupts this post-synthetic remodeling and causes Barth syndrome (BTHS), an X-linked human disease (PMID: 16973164). BTHS patients seem to lack acyl specificity and consequently, many potential cardiolipin species can exist (PMID: 16226238).

## Reactions and transport
1. NADH + Dihydroxyacetone phosphate + Hydrogen Ion => NAD + Glycerol 3-phosphate; enzyme: Glycerol-3-phosphate dehydrogenase [NAD(+)], cytoplasmic (GPD1)
2. Anteisotridecanoyl-CoA + Glycerol 3-phosphate => Coenzyme A + LPA(a-13:0/0:0); enzyme: Glycerol-3-phosphate acyltransferase 1, mitochondrial (GPAM)
3. LPA(a-13:0/0:0) + Isotridecanoyl-CoA => Coenzyme A + PA(a-13:0/i-13:0); enzyme: 1-acyl-sn-glycerol-3-phosphate acyltransferase epsilon (AGPAT5)
4. Cytidine triphosphate + PA(a-13:0/i-13:0) => CDP-DG(a-13:0/i-13:0) + Pyrophosphate; enzyme: Phosphatidate cytidylyltransferase 2 (CDS2); EC 2.7.7.41
5. CDP-DG(a-13:0/i-13:0) + Glycerol 3-phosphate => Cytidine monophosphate + PGP(a-13:0/i-13:0); enzyme: CDP-diacylglycerol--glycerol-3-phosphate 3-phosphatidyltransferase, mitochondrial (PGS1); EC 2.7.8.5
6. PGP(a-13:0/i-13:0) + Water => PG(a-13:0/i-13:0) + Phosphate; enzyme: Phosphatidylglycerophosphatase and protein-tyrosine phosphatase 1 (PTPMT1)
7. CDP-DG(i-14:0/i-13:0) + PG(a-13:0/i-13:0) => Cytidine monophosphate + CL(a-13:0/i-13:0/i-14:0/i-13:0); enzyme: Cardiolipin synthase (CRLS1)

## Linked pathways
Glycolysis via Dihydroxyacetone phosphate

## Proteins
Phosphatidate cytidylyltransferase 2 (CDS2, O95674); Cardiolipin synthase (CRLS1, Q9UJA2); CDP-diacylglycerol--glycerol-3-phosphate 3-phosphatidyltransferase, mitochondrial (PGS1, Q32NB8); Glycerol-3-phosphate acyltransferase 1, mitochondrial (GPAM, Q9HCL2); Glycerol-3-phosphate dehydrogenase [NAD(+)], cytoplasmic (GPD1, P21695); Phosphatidylglycerophosphatase and protein-tyrosine phosphatase 1 (PTPMT1, Q8WUK0); 1-acyl-sn-glycerol-3-phosphate acyltransferase epsilon (AGPAT5, Q9NUQ2)

## Metabolites
Anteisotridecanoyl-CoA; CDP-DG(a-13:0/i-13:0); CDP-DG(i-14:0/i-13:0); CL(a-13:0/i-13:0/i-14:0/i-13:0); Coenzyme A; Cytidine monophosphate; Cytidine triphosphate; Dihydroxyacetone phosphate; Glycerol 3-phosphate; Hydrogen Ion; Isotridecanoyl-CoA; LPA(a-13:0/0:0); NAD; NADH; PA(a-13:0/i-13:0); PG(a-13:0/i-13:0); PGP(a-13:0/i-13:0); Phosphate; Pyrophosphate; Water

## References
PMID 16678169, PMID 21173190, PMID 22409430, PMID 18238778, PMID 16460752, PMID 24549054, PMID 7772607, PMID 14702039, PMID 17974005